# Biosynthesis of secondary metabolites - Oncorhynchus kisutch (coho salmon) (part 3 of 3)
KEGG pathway oki01110
Organism: Oncorhynchus kisutch (coho salmon) (Eukaryotes > Animals > Fishes > other Teleostei)
The steps and any description are KEGG's general ones. This genome's genes are matched to them by orthology.

Further reactions:
* S-Adenosyl-L-methionine <=> S-Adenosylmethioninamine. S-Adenosyl-L-methionine + H+ <=> S-Adenosylmethioninamine + CO2 (R00178, EC 4.1.1.50). Catalysed by S-adenosylmethionine decarboxylase: amd1 (109866701), 109900673.
* L-Arginine <=> Urea + L-Ornithine. L-Arginine + H2O <=> L-Ornithine + Urea (R00551, EC 3.5.3.1). Catalysed by arginase: 109865381, 109870404, arg2 (109881925), 109884466.
* L-Arginine <=> L-Citrulline. 2 L-Arginine + 4 Oxygen + 3 NADPH + 3 H+ <=> 2 Nitric oxide + 2 L-Citrulline + 3 NADP+ + 4 H2O (R00557, EC 1.14.13.39). Catalysed by nitric-oxide synthase, brain: nos1 (109883580), 109896184; nitric-oxide synthase, inducible: 109906100, nos2b (109909545).
* Propanoyl-CoA <=> (S)-Methylmalonyl-CoA. ATP + Propanoyl-CoA + HCO3- <=> ADP + Orthophosphate + (S)-Methylmalonyl-CoA (R01859, EC 6.4.1.3). Catalysed by propionyl-CoA carboxylase alpha subunit: 109879479, 116364163; propionyl-CoA carboxylase beta subunit: 109883523, 116354011.
* Isocitrate <=> 2-Oxoglutarate. Isocitrate + NAD+ <=> 2-Oxoglutarate + CO2 + NADH + H+ (R00709, EC 1.1.1.41). Catalysed by isocitrate dehydrogenase (NAD+): 109869155, 109882993, 109884749, 109887235, 109892195, 109908320.
* Isocitrate <=> Oxalosuccinate. Isocitrate + NADP+ <=> Oxalosuccinate + NADPH + H+ (R01899, EC 1.1.1.42). Catalysed by isocitrate dehydrogenase: idh2 (109867279), 109867781, 109877235, 109881709, 109889376, 116362575.
* Oxalosuccinate <=> 2-Oxoglutarate. Oxalosuccinate <=> 2-Oxoglutarate + CO2 (R00268, EC 1.1.1.42). Catalysed by isocitrate dehydrogenase: idh2, 109867781, 109877235, 109881709, 109889376, 116362575.
* (S)-Malate <=> Fumarate. (S)-Malate <=> Fumarate + H2O (R01082, EC 4.2.1.2). Catalysed by fumarate hydratase, class II: 116359724, 116364471.
* D-Glucose 1-phosphate <=> alpha-D-Glucose 6-phosphate (R00959, EC 5.4.2.2). Catalysed by phosphoglucomutase: 109874632, 109898136, pgm1 (109902852); phosphoglucomutase / phosphopentomutase: pgm2 (109885010), 116362654.
* alpha-D-Glucose 6-phosphate <=> beta-D-Glucose 6-phosphate (R02739, EC 5.3.1.9). Catalysed by glucose-6-phosphate isomerase: gpia (109866817), 109881357, gpib (109884761).
* beta-D-Glucose 6-phosphate <=> D-Glucono-1,5-lactone 6-phosphate. beta-D-Glucose 6-phosphate + NADP+ <=> D-Glucono-1,5-lactone 6-phosphate + NADPH + H+ (R02736, EC 1.1.1.363, 1.1.1.49). Catalysed by glucose-6-phosphate 1-dehydrogenase: 109869328, g6pd (109907794), 109908327; hexose-6-phosphate dehydrogenase: 109890875, 109898702.
* D-Glucono-1,5-lactone 6-phosphate <=> 6-Phospho-D-gluconate. D-Glucono-1,5-lactone 6-phosphate + H2O <=> 6-Phospho-D-gluconate (R02035, EC 3.1.1.31). Catalysed by 6-phosphogluconolactonase: pgls (109893176); hexose-6-phosphate dehydrogenase: 109890875, 109898702.
* 6-Phospho-D-gluconate <=> D-Ribulose 5-phosphate. 6-Phospho-D-gluconate + NADP+ <=> D-Ribulose 5-phosphate + CO2 + NADPH + H+ (R01528, EC 1.1.1.44). Catalysed by 6-phosphogluconate dehydrogenase: pgd (109908034).
* 6-Phospho-D-gluconate <=> D-Ribulose 5-phosphate. 6-Phospho-D-gluconate + NAD+ <=> D-Ribulose 5-phosphate + CO2 + NADH + H+ (R10221, EC 1.1.1.343). Catalysed by 6-phosphogluconate dehydrogenase: pgd.
* beta-D-Glucose 6-phosphate <=> D-Glucono-1,5-lactone 6-phosphate. beta-D-Glucose 6-phosphate + NAD+ <=> D-Glucono-1,5-lactone 6-phosphate + NADH + H+ (R10907, EC 1.1.1.363). Catalysed by glucose-6-phosphate 1-dehydrogenase: 109869328, g6pd, 109908327.
* alpha-D-Glucose 6-phosphate <=> beta-D-Fructose 6-phosphate (R02740, EC 5.3.1.9). Catalysed by glucose-6-phosphate isomerase: gpia, 109881357, gpib.
* alpha-D-Glucose 6-phosphate <=> D-Fructose 6-phosphate (R13199, EC 5.3.1.9). Catalysed by glucose-6-phosphate isomerase: gpia, 109881357, gpib.
* D-Glucose 1-phosphate <=> D-Glucose 6-phosphate (R08639, EC 5.4.2.2). Catalysed by phosphoglucomutase: 109874632, 109898136, pgm1.
* D-Glucose 6-phosphate <=> D-Glucose. ATP + D-Glucose <=> ADP + D-Glucose 6-phosphate (R00299, EC 2.7.1.1, 2.7.1.2). Catalysed by hexokinase: 109865768, 109881999, 109888971, 109889444, 109892139, 109896080, hk1 (109899887), hkdc1 (109899888); glucokinase: 109882794, 109896132.
* D-Glucono-1,5-lactone <=> D-Gluconic acid. D-Glucono-1,5-lactone + H2O <=> D-Gluconic acid (R01519, EC 3.1.1.17). Catalysed by gluconolactonase: rgn (109885418), 116359768.
* D-Gluconic acid <=> 6-Phospho-D-gluconate. ATP + D-Gluconic acid <=> ADP + 6-Phospho-D-gluconate (R01737, EC 2.7.1.12). Catalysed by gluconokinase: idnk (109875736).
* D-Glucose 6-phosphate <=> D-Glucose. D-Glucose 6-phosphate + H2O <=> D-Glucose + Orthophosphate (R00303, EC 3.1.3.9). Catalysed by glucose-6-phosphatase: 109865995, g6pc2 (109866417), g6pc3 (109870266), 109870356, 109870370, 109897336, 109898538.
* D-Glucose 6-phosphate <=> D-Fructose 6-phosphate (R00771, EC 5.3.1.9). Catalysed by glucose-6-phosphate isomerase: gpia, 109881357, gpib.
* D-Glucose 6-phosphate <=> 1D-myo-Inositol 3-phosphate (R07324, EC 5.5.1.4). Catalysed by myo-inositol-1-phosphate synthase: 109879753, 109890555.
* 1D-myo-Inositol 3-phosphate <=> myo-Inositol. 1D-myo-Inositol 3-phosphate + H2O <=> myo-Inositol + Orthophosphate (R01187, EC 3.1.3.25). Catalysed by myo-inositol-1(or 4)-monophosphatase: impa1 (109872170), impa2 (109899329), 109909531.
* Starch <=> D-Glucose 1-phosphate. Starch + Orthophosphate <=> Amylose + D-Glucose 1-phosphate (R02111, EC 2.4.1.1). Catalysed by glycogen phosphorylase: 109872826, pygma (109874048), pygl (109884310), pygb (109889855), 109897103, 109904348, 109906586; glycogen debranching enzyme: agla (109871886), 109875299, 109909980.
* Starch <=> Maltose + Dextrin. Starch <=> Dextrin + Maltose (R02112, EC 3.2.1.1). Catalysed by alpha-amylase: 109871899, 109909964.
* Maltodextrin <=> Maltose. Maltodextrin + H2O <=> Maltose (R11262, EC 3.2.1.1). Catalysed by alpha-amylase: 109871899, 109909964.
* alpha,alpha-Trehalose <=> D-Glucose. alpha,alpha-Trehalose + H2O <=> 2 D-Glucose (R00010, EC 3.2.1.28). Catalysed by alpha,alpha-trehalase: treh (109883685).
* Succinate <=> Succinyl-CoA. GTP + Succinate + CoA <=> GDP + Orthophosphate + Succinyl-CoA (R00432, EC 6.2.1.4). Catalysed by succinyl-CoA synthetase alpha subunit: 109894194, suclg1 (109900414); succinyl-CoA synthetase beta subunit: sucla2 (109868712), sucla2 (109870881), 109891006, suclg2 (109897093).
* Succinate <=> Succinyl-CoA. ITP + Succinate + CoA <=> IDP + Orthophosphate + Succinyl-CoA (R00727, EC 6.2.1.4). Catalysed by succinyl-CoA synthetase alpha subunit: 109894194, suclg1; succinyl-CoA synthetase beta subunit: sucla2, 109891006, suclg2.
* Succinate <=> Fumarate. Quinone + Succinate <=> Hydroquinone + Fumarate (R02164, EC 1.3.5.1). Catalysed by succinate dehydrogenase (ubiquinone) flavoprotein subunit: 109877317, 109877528, 109903427, 109907164; succinate dehydrogenase (ubiquinone) iron-sulfur subunit: 109868920, 109890222, 109896096; succinate dehydrogenase (ubiquinone) cytochrome b560 subunit: 109872272, 109874962; succinate dehydrogenase (ubiquinone) membrane anchor subunit: 109905604, sdhd (109909059).
* L-Threonine <=> Glycine. L-Threonine <=> Glycine + Acetaldehyde (R00751, EC 4.1.2.48). Catalysed by threonine aldolase: tha1 (109899981).
* L-Threonine <=> 2-Oxobutanoate. L-Threonine <=> 2-Oxobutanoate + Ammonia (R00996, EC 4.3.1.19). Catalysed by threonine dehydratase: 109899626, 116374017; L-serine/L-threonine ammonia-lyase: 109879823, sdsl, 109895906.
* Fe-coproporphyrin III <=> Coproporphyrin III. Fe-coproporphyrin III + 2 H+ <=> Coproporphyrin III + Fe2+ (R11329, EC 4.99.1.9). Catalysed by protoporphyrin/coproporphyrin ferrochelatase: fech.
* Aminofructose 6-phosphate <=> Iminoerythrose 4-phosphate. Aminofructose 6-phosphate + D-Ribose 5-phosphate <=> Iminoerythrose 4-phosphate + Sedoheptulose 7-phosphate (R06590, EC 2.2.1.1). Catalysed by transketolase: 109869868, 109884266, 109885565, 109890277, 109899405, 109908514.
* Cadaverine <=> 5-Aminopentanal. Cadaverine + H2O + Oxygen <=> 5-Aminopentanal + Ammonia + Hydrogen peroxide (R06740, EC 1.4.3.21). Catalysed by primary-amine oxidase: 109898547, 109898551.
* AMP <=> ADP. ADP + H2O <=> AMP + Orthophosphate (R00122, EC 3.6.1.5). Catalysed by apyrase: 109871035, 109884251, entpd8, 109901906, 109901907, 116352755.
* AMP <=> ADP. ATP + AMP <=> 2 ADP (R00127, EC 2.7.4.3). Catalysed by adenylate kinase: 109873782, 109876022, ak8 (109884072), ak7b (109894303), 109898131, ak7a (109900500), 109902846, 109903669, 109907576, ak5 (116357825); adenylate kinase: ak6 (109878320); adenylate/nucleoside-diphosphate kinase: ak9.
* AMP <=> IMP. AMP + H2O <=> IMP + Ammonia (R00181, EC 3.5.4.6). Catalysed by AMP deaminase: 109867198, 109869084, 109869259, 109885828, 109887296, 109889597, 109891121, 109895001, 109895894, 109908054.
* IMP <=> 1-(5'-Phosphoribosyl)-5-formamido-4-imidazolecarboxamide. IMP + H2O <=> 1-(5'-Phosphoribosyl)-5-formamido-4-imidazolecarboxamide (R01127, EC 3.5.4.10). Catalysed by phosphoribosylaminoimidazolecarboxamide formyltransferase / IMP cyclohydrolase: 109887278, 109890493.
* IMP <=> Xanthosine 5'-phosphate. IMP + NAD+ + H2O <=> Xanthosine 5'-phosphate + NADH + H+ (R01130, EC 1.1.1.205). Catalysed by IMP dehydrogenase: 109867667, 109869820, 109878565, 109882102, 109888667, impdh2 (109907840).
* Xanthosine 5'-phosphate <=> Xanthine. Xanthosine 5'-phosphate + Diphosphate <=> Xanthine + 5-Phospho-alpha-D-ribose 1-diphosphate (R02142, EC 2.4.2.8). Catalysed by hypoxanthine phosphoribosyltransferase: 109867433, 109889460, hprt1 (109904973).
* Xanthosine 5'-phosphate <=> Xanthosine. Xanthosine 5'-phosphate + H2O <=> Xanthosine + Orthophosphate (R02719, EC 3.1.3.5). Catalysed by 5'-nucleotidase: nt5m (109865394), 109866363, 109867263, 109868469, 109873717, 109883907, nt5c1aa (109884289), nt5c2a (109889878), 109893768, 109894946, 109896623, 109900888, 109904522; 5'-nucleotidase: nt5e (109866639), 109893981, 109900630.
* Xanthosine <=> Xanthine. Xanthosine + Orthophosphate <=> Xanthine + alpha-D-Ribose 1-phosphate (R02297, EC 2.4.2.1). Catalysed by purine-nucleoside phosphorylase: 109867745, 109874780, 109882428, pnp6 (109889339), pnp4a (109894024), 109896923, pnp4b (109901962), 109906393.
* AMP <=> ADP. Nucleoside triphosphate + AMP <=> NDP + ADP (R00333, EC 2.7.4.10). Catalysed by nucleoside-triphosphate--adenylate kinase: 109877842, 109892338.
* L-Asparagine <=> L-Aspartate. L-Asparagine + H2O <=> L-Aspartate + Ammonia (R00485, EC 3.5.1.1). Catalysed by L-asparaginase / beta-aspartyl-peptidase: 109888970, asrgl1 (109889929), 109898905.
* Sulfate <=> Adenylyl sulfate. ATP + Sulfate <=> Diphosphate + Adenylyl sulfate (R00529, EC 2.7.7.4). Catalysed by 3'-phosphoadenosine 5'-phosphosulfate synthase: papss2b (109865355), 109876809, 109877296, 109889948.
* L-Asparagine <=> L-Aspartate. ATP + L-Aspartate + L-Glutamine + H2O <=> AMP + Diphosphate + L-Asparagine + L-Glutamate (R00578, EC 6.3.5.4). Catalysed by asparagine synthase (glutamine-hydrolysing): 109903477, 109907366.
* N-Acetylornithine <=> L-Ornithine. N-Acetylornithine + H2O <=> Acetate + L-Ornithine (R00669, EC 3.5.1.14). Catalysed by aminoacylase: acy1 (109892549).
* (S)-Lactate <=> Pyruvate. (S)-Lactate + NAD+ <=> Pyruvate + NADH + H+ (R00703, EC 1.1.1.27). Catalysed by L-lactate dehydrogenase: 109864373, 109867497, ldha (109867664), ldhbb (109889664), 109889702, 109896813.
* Ethanol <=> Acetaldehyde. Ethanol + NADP+ <=> Acetaldehyde + NADPH + H+ (R00746, EC 1.1.1.2). Catalysed by alcohol dehydrogenase (NADP+): akr1a1a (109895995), 109898113, 109902819.
* Ethanol <=> Acetaldehyde. Ethanol + NAD+ <=> Acetaldehyde + NADH + H+ (R00754, EC 1.1.1.1). Catalysed by S-(hydroxymethyl)glutathione dehydrogenase / alcohol dehydrogenase: 109864832, 109894409.
* 5-Phosphoribosylamine <=> 5-Phospho-alpha-D-ribose 1-diphosphate. 5-Phosphoribosylamine + Diphosphate + L-Glutamate <=> L-Glutamine + 5-Phospho-alpha-D-ribose 1-diphosphate + H2O (R01072, EC 2.4.2.14). Catalysed by amidophosphoribosyltransferase: ppat (109898039), 109902725.
* L-Leucine <=> 4-Methyl-2-oxopentanoate. L-Leucine + 2-Oxoglutarate <=> 4-Methyl-2-oxopentanoate + L-Glutamate (R01090, EC 2.6.1.42). Catalysed by branched-chain amino acid aminotransferase: bcat1, 109898706, 109898710.
* Butanoyl-CoA <=> Crotonoyl-CoA. Butanoyl-CoA + FAD <=> FADH2 + Crotonoyl-CoA (R01175, EC 1.3.3.6, 1.3.8.1, 1.3.8.7). Catalysed by acyl-CoA oxidase: acox1, 109875945, acox3; butyryl-CoA dehydrogenase: 109874413, acads (109881232); acyl-CoA dehydrogenase: acadm (109876329); short-chain 2-methylacyl-CoA dehydrogenase: 109886027, 116371844.
* alpha-D-Glucose <=> beta-D-Glucose (R01602, EC 5.1.3.3). Catalysed by aldose 1-epimerase: galm (109899789).
* beta-D-Glucose <=> beta-D-Glucose 6-phosphate. ATP + beta-D-Glucose <=> ADP + beta-D-Glucose 6-phosphate (R01600, EC 2.7.1.1, 2.7.1.2). Catalysed by hexokinase: 109865768, 109881999, 109888971, 109889444, 109892139, 109896080, hk1, hkdc1; glucokinase: 109882794, 109896132.
* beta-D-Glucose <=> beta-D-Glucose 6-phosphate. beta-D-Glucose + ADP <=> beta-D-Glucose 6-phosphate + AMP (R09086, EC 2.7.1.147). Catalysed by ADP-dependent glucokinase: adpgk (109867298), 109894635, 109903898.
* alpha-D-Glucose <=> alpha-D-Glucose 6-phosphate. ATP + alpha-D-Glucose <=> ADP + alpha-D-Glucose 6-phosphate (R01786, EC 2.7.1.1, 2.7.1.2). Catalysed by hexokinase: 109865768, 109881999, 109888971, 109889444, 109892139, 109896080, hk1, hkdc1; glucokinase: 109882794, 109896132.
* (S)-3-Hydroxybutanoyl-CoA <=> Acetoacetyl-CoA. (S)-3-Hydroxybutanoyl-CoA + NAD+ <=> Acetoacetyl-CoA + NADH + H+ (R01975, EC 1.1.1.35). Catalysed by 3-hydroxyacyl-CoA dehydrogenase: hadh (109876661), 116363890; enoyl-CoA hydratase / 3-hydroxyacyl-CoA dehydrogenase / 3,2-trans-enoyl-CoA isomerase: ehhadh (109882746).
* 2-Hexaprenyl-3-methyl-5-hydroxy-6-methoxy-1,4-benzoquinone <=> Ubiquinone-6. 2-Hexaprenyl-3-methyl-5-hydroxy-6-methoxy-1,4-benzoquinone + S-Adenosyl-L-methionine <=> Ubiquinone-6 + S-Adenosyl-L-homocysteine (R02175, EC 2.1.1.64). Catalysed by polyprenyldihydroxybenzoate methyltransferase / 3-demethylubiquinol 3-O-methyltransferase: coq3, 109902218.
* Bilirubin <=> Bilirubin beta-diglucuronide. 2 UDP-glucuronate + Bilirubin <=> 2 UDP + Bilirubin beta-diglucuronide (R02389, EC 2.4.1.17). Catalysed by glucuronosyltransferase: 109870853, 109871863, 109875977, 109877153, 109878359, 109880398, 109881055, 109881058, 109886171, 109887049, 109892642, 109895081, 109897092, 109899503, 116356321.
* Bilirubin beta-diglucuronide <=> D-Urobilinogen. Bilirubin beta-diglucuronide + 2 H2O + 3 Reduced acceptor <=> D-Urobilinogen + 2 D-Glucuronate + 3 Acceptor (R04979, EC 3.2.1.31). Catalysed by beta-glucuronidase: 109873317, 109893036.
* Bilirubin <=> Biliverdin. Bilirubin + NAD+ <=> Biliverdin + NADH + H+ (R02391, EC 1.3.1.24). Catalysed by biliverdin reductase: 109872337, blvra (109874927).
* Bilirubin <=> Biliverdin. Bilirubin + NADP+ <=> Biliverdin + NADPH + H+ (R02393, EC 1.3.1.24). Catalysed by biliverdin reductase: 109872337, blvra.
* Prunasin <=> Mandelonitrile. Prunasin + H2O <=> Mandelonitrile + D-Glucose (R02558, EC 3.2.1.21). Catalysed by beta-glucosidase: gba3.
* Long-chain acyl-CoA <=> Long-chain fatty acid. Long-chain acyl-CoA + H2O <=> Long-chain fatty acid + CoA (R09450, EC 3.1.2.2). Catalysed by acyl-coenzyme A thioesterase 1/2/4: 109866630, 109897375, 109897769, 109908584; acyl-coenzyme A thioesterase THEM4: them4 (109901399); acyl-coenzyme A thioesterase 7: acot7 (109907895).
* Long-chain acyl-CoA <=> Long-chain alcohol. Long-chain acyl-CoA + 2 NADPH + 2 H+ <=> Long-chain alcohol + 2 NADP+ + CoA (R10104, EC 1.2.1.84). Catalysed by alcohol-forming fatty acyl-CoA reductase: far1 (109867227), 109880583, 109884014, 109889587.
* Prunasin <=> Amygdalin. Prunasin + D-Glucose <=> Amygdalin + H2O (R02985, EC 3.2.1.21). Catalysed by beta-glucosidase: gba3.
* (S)-3-Hydroxybutanoyl-CoA <=> Crotonoyl-CoA. (S)-3-Hydroxybutanoyl-CoA <=> Crotonoyl-CoA + H2O (R03026, EC 4.2.1.17). Catalysed by enoyl-CoA hydratase: echs1 (109889724); enoyl-CoA hydratase / 3-hydroxyacyl-CoA dehydrogenase / 3,2-trans-enoyl-CoA isomerase: ehhadh; enoyl-CoA hydratase / long-chain 3-hydroxyacyl-CoA dehydrogenase: hadhab (109894276), 109904291.
* (S)-2-Methylbutanoyl-CoA <=> 2-Methylbut-2-enoyl-CoA. (S)-2-Methylbutanoyl-CoA + Acceptor <=> 2-Methylbut-2-enoyl-CoA + Reduced acceptor (R03172, EC 1.3.8.1, 1.3.8.5, 1.3.8.7). Catalysed by butyryl-CoA dehydrogenase: 109874413, acads; acyl-CoA dehydrogenase: acadm; short-chain 2-methylacyl-CoA dehydrogenase: 109886027, 116371844.
* Links (S)-2-Methylbutanoyl-CoA and CoA. (S)-2-Methylbutanoyl-CoA + Enzyme N6-(dihydrolipoyl)lysine <=> CoA + [Dihydrolipoyllysine-residue (2-methylpropanoyl)transferase] S-(2-methylbutanoyl)dihydrolipoyllysine (R03174, EC 2.3.1.168). Catalysed by 2-oxoisovalerate dehydrogenase E2 component (dihydrolipoyl transacylase): 109889084, 109902347.
* Lathosterol <=> 5alpha-Cholest-8-en-3beta-ol (R03353, EC 5.3.3.5). Catalysed by cholestenol Delta-isomerase: ebp.
* Calcidiol <=> Vitamin D3. Calcidiol + [Oxidized NADPH---hemoprotein reductase] + H2O <=> Vitamin D3 + [Reduced NADPH---hemoprotein reductase] + Oxygen (R03611, EC 1.14.14.24). Catalysed by vitamin D 25-hydroxylase: cyp2r1 (109874864), 109895334.
* 5-Phosphoribosylamine <=> 5'-Phosphoribosylglycinamide. ATP + 5-Phosphoribosylamine + Glycine <=> ADP + Orthophosphate + 5'-Phosphoribosylglycinamide (R04144, EC 6.3.4.13). Catalysed by phosphoribosylamine--glycine ligase / phosphoribosylglycinamide formyltransferase / phosphoribosylformylglycinamidine cyclo-ligase: gart (109890454).
* 5'-Phosphoribosylglycinamide <=> 5'-Phosphoribosyl-N-formylglycinamide. 10-Formyltetrahydrofolate + 5'-Phosphoribosylglycinamide <=> Tetrahydrofolate + 5'-Phosphoribosyl-N-formylglycinamide (R04325, EC 2.1.2.2). Catalysed by phosphoribosylamine--glycine ligase / phosphoribosylglycinamide formyltransferase / phosphoribosylformylglycinamidine cyclo-ligase: gart.
* 5'-Phosphoribosyl-N-formylglycinamide <=> 2-(Formamido)-N1-(5'-phosphoribosyl)acetamidine. ATP + 5'-Phosphoribosyl-N-formylglycinamide + L-Glutamine + H2O <=> ADP + Orthophosphate + 2-(Formamido)-N1-(5'-phosphoribosyl)acetamidine + L-Glutamate (R04463, EC 6.3.5.3). Catalysed by phosphoribosylformylglycinamidine synthase: pfas (109902663).
* 2-(Formamido)-N1-(5'-phosphoribosyl)acetamidine <=> Aminoimidazole ribotide. ATP + 2-(Formamido)-N1-(5'-phosphoribosyl)acetamidine <=> ADP + Orthophosphate + Aminoimidazole ribotide (R04208, EC 6.3.3.1). Catalysed by phosphoribosylamine--glycine ligase / phosphoribosylglycinamide formyltransferase / phosphoribosylformylglycinamidine cyclo-ligase: gart.
* 1-(5-Phospho-D-ribosyl)-5-amino-4-imidazolecarboxylate <=> Aminoimidazole ribotide. 1-(5-Phospho-D-ribosyl)-5-amino-4-imidazolecarboxylate <=> Aminoimidazole ribotide + CO2 (R04209, EC 4.1.1.21). Catalysed by phosphoribosylaminoimidazole carboxylase / phosphoribosylaminoimidazole-succinocarboxamide synthase: paics (109898037), 109902723.
* 1-(5-Phospho-D-ribosyl)-5-amino-4-imidazolecarboxylate <=> 1-(5'-Phosphoribosyl)-5-amino-4-(N-succinocarboxamide)-imidazole. ATP + 1-(5-Phospho-D-ribosyl)-5-amino-4-imidazolecarboxylate + L-Aspartate <=> ADP + Orthophosphate + 1-(5'-Phosphoribosyl)-5-amino-4-(N-succinocarboxamide)-imidazole (R04591, EC 6.3.2.6). Catalysed by phosphoribosylaminoimidazole carboxylase / phosphoribosylaminoimidazole-succinocarboxamide synthase: paics, 109902723.
* 1-(5'-Phosphoribosyl)-5-amino-4-(N-succinocarboxamide)-imidazole <=> 1-(5'-Phosphoribosyl)-5-amino-4-imidazolecarboxamide. 1-(5'-Phosphoribosyl)-5-amino-4-(N-succinocarboxamide)-imidazole <=> Fumarate + 1-(5'-Phosphoribosyl)-5-amino-4-imidazolecarboxamide (R04559, EC 4.3.2.2). Catalysed by adenylosuccinate lyase: adsl (109893194), 109898284.
* 1-(5'-Phosphoribosyl)-5-amino-4-imidazolecarboxamide <=> 1-(5'-Phosphoribosyl)-5-formamido-4-imidazolecarboxamide. 10-Formyltetrahydrofolate + 1-(5'-Phosphoribosyl)-5-amino-4-imidazolecarboxamide <=> Tetrahydrofolate + 1-(5'-Phosphoribosyl)-5-formamido-4-imidazolecarboxamide (R04560, EC 2.1.2.3). Catalysed by phosphoribosylaminoimidazolecarboxamide formyltransferase / IMP cyclohydrolase: 109887278, 109890493.
* (2S,3S)-3-Hydroxy-2-methylbutanoyl-CoA <=> 2-Methylacetoacetyl-CoA. (2S,3S)-3-Hydroxy-2-methylbutanoyl-CoA + NAD+ <=> 2-Methylacetoacetyl-CoA + NADH + H+ (R04203, EC 1.1.1.178, 1.1.1.35). Catalysed by 3-hydroxyacyl-CoA dehydrogenase: hadh, 116363890; enoyl-CoA hydratase / 3-hydroxyacyl-CoA dehydrogenase / 3,2-trans-enoyl-CoA isomerase: ehhadh; 3-hydroxyacyl-CoA dehydrogenase / 3-hydroxy-2-methylbutyryl-CoA dehydrogenase: hsd17b10 (109885832).
* (2S,3S)-3-Hydroxy-2-methylbutanoyl-CoA <=> 2-Methylbut-2-enoyl-CoA. (2S,3S)-3-Hydroxy-2-methylbutanoyl-CoA <=> 2-Methylbut-2-enoyl-CoA + H2O (R04204, EC 4.2.1.17). Catalysed by enoyl-CoA hydratase: echs1; enoyl-CoA hydratase / 3-hydroxyacyl-CoA dehydrogenase / 3,2-trans-enoyl-CoA isomerase: ehhadh; enoyl-CoA hydratase / long-chain 3-hydroxyacyl-CoA dehydrogenase: hadhab, 109904291.
* Lathosterol <=> 7-Dehydrocholesterol. Lathosterol + 2 Ferrocytochrome b5 + Oxygen + 2 H+ <=> 7-Dehydrocholesterol + 2 Ferricytochrome b5 + 2 H2O (R07215, EC 1.14.19.20). Catalysed by Delta7-sterol 5-desaturase: 109888785, sc5d.
* 1,7-Dimethylxanthine <=> 5-Acetylamino-6-formylamino-3-methyluracil (R07940, EC 2.3.1.5). Catalysed by arylamine N-acetyltransferase: 109881655.
* 1,7-Dimethylxanthine <=> 1,7-Dimethyluric acid. 1,7-Dimethylxanthine + Oxygen + H2O <=> 1,7-Dimethyluric acid + Hydrogen peroxide (R07977, EC 1.17.3.2). Catalysed by xanthine dehydrogenase/oxidase: xdh (109884874).
* alpha-D-Glucose <=> alpha-D-Glucose 6-phosphate. alpha-D-Glucose + ADP <=> alpha-D-Glucose 6-phosphate + AMP (R09085, EC 2.7.1.147). Catalysed by ADP-dependent glucokinase: adpgk, 109894635, 109903898.
* Very-long-chain (3R)-3-hydroxyacyl-CoA <=> Very-long-chain 3-oxoacyl-CoA. Very-long-chain (3R)-3-hydroxyacyl-CoA + NADP+ <=> Very-long-chain 3-oxoacyl-CoA + NADPH + H+ (R10826, EC 1.1.1.330). Catalysed by 17beta-estradiol 17-dehydrogenase / very-long-chain 3-oxoacyl-CoA reductase: 109867378, 109873312, hsd20b2 (109875639), hsd17b12b (109877738), 109898327, 116366039, 116369613.
* Very-long-chain (3R)-3-hydroxyacyl-CoA <=> Very-long-chain trans-2,3-dehydroacyl-CoA. Very-long-chain (3R)-3-hydroxyacyl-CoA <=> Very-long-chain trans-2,3-dehydroacyl-CoA + H2O (R10827, EC 4.2.1.134). Catalysed by very-long-chain (3R)-3-hydroxyacyl-CoA dehydratase: 109868064, 109870978, 109881477, 109881483, hacd3 (109881918), hacd1 (109899491), hacd4 (109906534), 109908783.
* Very-long-chain trans-2,3-dehydroacyl-CoA <=> Very-long-chain acyl-CoA. Very-long-chain acyl-CoA + NADP+ <=> Very-long-chain trans-2,3-dehydroacyl-CoA + NADPH + H+ (R10828, EC 1.3.1.93). Catalysed by very-long-chain enoyl-CoA reductase: 109875791, 109880743, 109883927, 109884043, 109897641, tecrl2a (109909527), 116363982.
* UDP-glucose <=> D-Glucose 1-phosphate. UDP-glucose + H2O <=> UMP + D-Glucose 1-phosphate (R00287, EC 3.6.1.9). Catalysed by ectonucleotide pyrophosphatase/phosphodiesterase family member 1/3: 109866331, enpp1 (109900576), 109907495.
* UDP-glucose <=> D-Glucose 1-phosphate. UTP + D-Glucose 1-phosphate <=> Diphosphate + UDP-glucose (R00289, EC 2.7.7.9). Catalysed by UTP--glucose-1-phosphate uridylyltransferase: 109865682, 109877076, 109889697, 116372075.
* UDP-glucose <=> Amylose. UDP-glucose + Amylose <=> UDP + Amylose (R00292, EC 2.4.1.11). Catalysed by glycogen synthase: gys2 (109864490), gys1 (109876542); glycogenin: 109877910, 109884021, 109884306, 109884503, 109890641.
* D-Fructose <=> D-Fructose 6-phosphate. ATP + D-Fructose <=> ADP + D-Fructose 6-phosphate (R00760, EC 2.7.1.1). Catalysed by hexokinase: 109865768, 109881999, 109888971, 109889444, 109892139, 109896080, hk1, hkdc1.
* Sucrose <=> D-Fructose. Sucrose + H2O <=> D-Fructose + D-Glucose (R00801, EC 3.2.1.20). Catalysed by lysosomal alpha-glucosidase: gaa (109880245), 109883780, 109887863.
* (S)-3-Methyl-2-oxopentanoic acid + Enzyme N6-(lipoyl)lysine <=> [Dihydrolipoyllysine-residue (2-methylpropanoyl)transferase] S-(2-methylbutanoyl)dihydrolipoyllysine + CO2 (R04225, EC 1.2.4.4). Catalysed by 2-oxoisovalerate dehydrogenase E1 component subunit alpha: bckdha (109881683); 2-oxoisovalerate dehydrogenase E1 component subunit beta: 109864604, 109902209.
* Episterol + 2 Ferrocytochrome b5 + Oxygen + 2 H+ <=> 5,7,24(28)-Ergostatrienol + 2 Ferricytochrome b5 + 2 H2O (R07505). Catalysed by Delta7-sterol 5-desaturase: 109888785, sc5d.
* Enzyme N6-(dihydrolipoyl)lysine + NAD+ <=> Enzyme N6-(lipoyl)lysine + NADH + H+ (R07618, EC 1.8.1.4). Catalysed by dihydrolipoyl dehydrogenase: 109867126, 109897784.

Other genes on the map:
* 109866983: dihydrolipoamide dehydrogenase-binding protein of pyruvate dehydrogenase complex [K13997]
* pdhx (109889491): dihydrolipoamide dehydrogenase-binding protein of pyruvate dehydrogenase complex [K13997]
* bpnt2 (109874830): Golgi-resident PAP phosphatase [K15759; EC 3.1.3.7]

Modules complete in this genome:
* C10-C20 isoprenoid biosynthesis, non-plant eukaryotes (M00367)
* C5 isoprenoid biosynthesis, mevalonate pathway (M00095)
* Heme biosynthesis, animals and fungi, glycine => heme (M00868)
